Cardiolipin Biosynthesis CL(22:5(4Z,7Z,10Z,13Z,16Z)/16:0/22:5(7Z,10Z,13Z,16Z,19Z)/16:1(9Z)) (SMP0029833, PW030710)

Organism: Homo sapiens
Category: Metabolic

Summary:
Cardiolipin (CL) is an important component of the inner mitochondrial membrane where it constitutes about 20% of the total lipid composition. It is essential for the optimal function of numerous enzymes that are involved in mitochondrial energy metabolism. (Wikipedia) Cardiolipin biosynthesis occurs mainly in the mitochondria, but there also exists an alternative synthesis route for CDP-diacylglycerol that takes place in the endoplasmic reticulum. This second route may supplement this pathway. All membrane-localized enzymes are coloured dark green in the image. First, dihydroxyacetone phosphate (or glycerone phosphate) from glycolysis is used by the cytosolic enzyme glycerol-3-phosphate dehydrogenase [NAD(+)] to synthesize sn-glycerol 3-phosphate. Second, the mitochondrial outer membrane enzyme glycerol-3-phosphate acyltransferase esterifies an acyl-group to the sn-1 position of sn-glycerol 3-phosphate to form 1-acyl-sn-glycerol 3-phosphate (lysophosphatidic acid or LPA). Third, the enzyme 1-acyl-sn-glycerol-3-phosphate acyltransferase converts LPA into phosphatidic acid (PA or 1,2-diacyl-sn-glycerol 3-phosphate) by esterifying an acyl-group to the sn-2 position of the glycerol backbone. PA is then transferred to the inner mitochondrial membrane to continue cardiolipin synthesis. Fourth, magnesium-dependent phosphatidate cytidylyltransferase catalyzes the conversion of PA into CDP-diacylglycerol. Fifth, CDP-diacylglycerol--glycerol-3-phosphate 3-phosphatidyltransferase synthesizes phosphatidylglycerophosphate (PGP). Sixth, phosphatidylglycerophosphatase and protein-tyrosine phosphatase dephosphorylates PGP to form phosphatidylglycerol (PG). Last, cardiolipin synthase catalyzes the synthesis of cardiolipin by transferring a phosphatidyl group from a second CDP-diacylglycerol to PG. It requires a divalent metal cation cofactor.

Reactions and transport:
1. NADH + Dihydroxyacetone phosphate + Hydrogen Ion => NAD + Glycerol 3-phosphate; catalysed by Glycerol-3-phosphate dehydrogenase [NAD(+)], cytoplasmic (GPD1)
2. Osbondoyl-CoA + Glycerol 3-phosphate => Coenzyme A + LPA(22:5(4Z,7Z,10Z,13Z,16Z)/0:0); catalysed by Glycerol-3-phosphate acyltransferase 1, mitochondrial (GPAM)
3. Palmityl-CoA + LPA(22:5(4Z,7Z,10Z,13Z,16Z)/0:0) => Coenzyme A + PA(22:5(4Z,7Z,10Z,13Z,16Z)/16:0); catalysed by 1-acyl-sn-glycerol-3-phosphate acyltransferase epsilon (AGPAT5)
4. Cytidine triphosphate + PA(22:5(4Z,7Z,10Z,13Z,16Z)/16:0) => Pyrophosphate + CDP-DG(22:5(4Z,7Z,10Z,13Z,16Z)/16:0); catalysed by Phosphatidate cytidylyltransferase 2 (CDS2); EC 2.7.7.41
5. Glycerol 3-phosphate + CDP-DG(22:5(4Z,7Z,10Z,13Z,16Z)/16:0) => Cytidine monophosphate + PGP(22:5(4Z,7Z,10Z,13Z,16Z)/16:0); catalysed by CDP-diacylglycerol--glycerol-3-phosphate 3-phosphatidyltransferase, mitochondrial (PGS1); EC 2.7.8.5
6. Water + PGP(22:5(4Z,7Z,10Z,13Z,16Z)/16:0) => PG(22:5(4Z,7Z,10Z,13Z,16Z)/16:0) + Phosphate; catalysed by Phosphatidylglycerophosphatase and protein-tyrosine phosphatase 1 (PTPMT1)
7. PG(22:5(4Z,7Z,10Z,13Z,16Z)/16:0) + CDP-DG(22:5(7Z,10Z,13Z,16Z,19Z)/16:1(9Z)) => Cytidine monophosphate + CL(22:5(4Z,7Z,10Z,13Z,16Z)/16:0/22:5(7Z,10Z,13Z,16Z,19Z)/16:1(9Z)); catalysed by Cardiolipin synthase (CRLS1)

Linked pathways:
Glycolysis via Dihydroxyacetone phosphate

Proteins:
Phosphatidate cytidylyltransferase 2 (CDS2, O95674); Cardiolipin synthase (CRLS1, Q9UJA2); CDP-diacylglycerol--glycerol-3-phosphate 3-phosphatidyltransferase, mitochondrial (PGS1, Q32NB8); Glycerol-3-phosphate acyltransferase 1, mitochondrial (GPAM, Q9HCL2); Glycerol-3-phosphate dehydrogenase [NAD(+)], cytoplasmic (GPD1, P21695); Phosphatidylglycerophosphatase and protein-tyrosine phosphatase 1 (PTPMT1, Q8WUK0); 1-acyl-sn-glycerol-3-phosphate acyltransferase epsilon (AGPAT5, Q9NUQ2)

Metabolites:
CDP-DG(22:5(4Z,7Z,10Z,13Z,16Z)/16:0); CDP-DG(22:5(7Z,10Z,13Z,16Z,19Z)/16:1(9Z)); CL(22:5(4Z,7Z,10Z,13Z,16Z)/16:0/22:5(7Z,10Z,13Z,16Z,19Z)/16:1(9Z)); Coenzyme A; Cytidine monophosphate; Cytidine triphosphate; Dihydroxyacetone phosphate; Glycerol 3-phosphate; Hydrogen Ion; LPA(22:5(4Z,7Z,10Z,13Z,16Z)/0:0); NAD; NADH; Osbondoyl-CoA; PA(22:5(4Z,7Z,10Z,13Z,16Z)/16:0); PG(22:5(4Z,7Z,10Z,13Z,16Z)/16:0); PGP(22:5(4Z,7Z,10Z,13Z,16Z)/16:0); Palmityl-CoA; Phosphate; Pyrophosphate; Water

References:
PMID 16678169, PMID 21173190, PMID 22409430, PMID 18238778, PMID 16460752, PMID 24549054, PMID 7772607, PMID 14702039, PMID 17974005